A KEGG organism pathway
Organism: Alteromonas mediterranea U4 (Prokaryotes > Bacteria > other Gammaproteobacteria > Alteromonas)
Genes are placed on KEGG's reference pathway by orthology. The organism may not use every step.

## Reaction sequence 1
1) Pantothenate => D-4'-Phosphopantothenate. ATP + Pantothenate <=> ADP + D-4'-Phosphopantothenate (R03018, EC 2.7.1.33). Catalysed by type III pantothenate kinase: I607_16595.
2) D-4'-Phosphopantothenate => (R)-4'-Phosphopantothenoyl-L-cysteine. CTP + D-4'-Phosphopantothenate + L-Cysteine <=> CMP + Diphosphate + (R)-4'-Phosphopantothenoyl-L-cysteine (R04231, EC 6.3.2.5). Catalysed by phosphopantothenoylcysteine decarboxylase / phosphopantothenate---cysteine ligase: I607_00220.
3) (R)-4'-Phosphopantothenoyl-L-cysteine => Pantetheine 4'-phosphate. (R)-4'-Phosphopantothenoyl-L-cysteine <=> Pantetheine 4'-phosphate + CO2 (R03269, EC 4.1.1.36). Catalysed by phosphopantothenoylcysteine decarboxylase / phosphopantothenate---cysteine ligase: I607_00220.
4) Pantetheine 4'-phosphate <=> Dephospho-CoA. ATP + Pantetheine 4'-phosphate <=> Diphosphate + Dephospho-CoA (R03035, EC 2.7.7.3). Catalysed by pantetheine-phosphate adenylyltransferase: coaD (I607_00270).
5) Dephospho-CoA => CoA. ATP + Dephospho-CoA <=> ADP + CoA (R00130, EC 2.7.1.24). Catalysed by dephospho-CoA kinase: coaE (I607_14335).

## Reaction sequence 2 (genes listed for only part of it)
1) L-Valine <=> 3-Methyl-2-oxobutanoic acid. L-Valine + 2-Oxoglutarate <=> 3-Methyl-2-oxobutanoic acid + L-Glutamate (R01214, EC 2.6.1.42). Catalysed by branched-chain amino acid aminotransferase: I607_01945.
2) 3-Methyl-2-oxobutanoic acid => 2-Dehydropantoate. 5,10-Methylenetetrahydrofolate + 3-Methyl-2-oxobutanoic acid + H2O <=> Tetrahydrofolate + 2-Dehydropantoate (R01226, EC 2.1.2.11). Catalysed by 3-methyl-2-oxobutanoate hydroxymethyltransferase: panB (I607_17350).
3) 2-Dehydropantoate <=> (R)-Pantoate. (R)-Pantoate + NADP+ <=> 2-Dehydropantoate + NADPH + H+ (R02472, EC 1.1.1.169). Catalysed by 2-dehydropantoate 2-reductase: I607_05620, I607_06250.
4) New starting compound: L-Aspartate => beta-Alanine. Reaction R00489. No gene is listed for this step.
5) (R)-Pantoate + beta-Alanine => Pantothenate. ATP + (R)-Pantoate + beta-Alanine <=> AMP + Diphosphate + Pantothenate (R02473, EC 6.3.2.1). Catalysed by pantoate--beta-alanine ligase: I607_17355.

## Further reactions
* 3-Aminopropanal => beta-Alanine. 3-Aminopropanal + NAD+ + H2O <=> beta-Alanine + NADH + H+ (R00904, EC 1.2.1.3). Catalysed by aldehyde dehydrogenase (NAD+): I607_02635.
* Pantetheine 4'-phosphate <=> Dephospho-CoA. Dephospho-CoA + H2O <=> Pantetheine 4'-phosphate + AMP (R03036, EC 3.6.1.9). Catalysed by nucleoside triphosphate diphosphatase: I607_03650.
* CoA + Apo-[acyl-carrier protein] => Acyl-carrier protein + Adenosine 3',5'-bisphosphate. CoA + Apo-[acyl-carrier protein] <=> Adenosine 3',5'-bisphosphate + Acyl-carrier protein (R01625, EC 2.7.8.7). Catalysed by holo-[acyl-carrier protein] synthase: acpS (I607_03635).
* Acyl-carrier protein => Pantetheine 4'-phosphate + Apo-[acyl-carrier protein]. Acyl-carrier protein + H2O <=> Pantetheine 4'-phosphate + Apo-[acyl-carrier protein] (R01623, EC 3.1.4.14). Catalysed by acyl carrier protein phosphodiesterase: I607_11885.
* Pyruvate => (S)-2-Acetolactate. (S)-2-Acetolactate + CO2 <=> 2 Pyruvate (R00226, EC 2.2.1.6). Catalysed by acetolactate synthase I/II/III large subunit: I607_02490, I607_17695; acetolactate synthase I/III small subunit: I607_02495.
* (S)-2-Acetolactate => (R)-2,3-Dihydroxy-3-methylbutanoate. (R)-2,3-Dihydroxy-3-methylbutanoate + NADP+ <=> (S)-2-Acetolactate + NADPH + H+ (R04439, EC 1.1.1.86). Catalysed by ketol-acid reductoisomerase: I607_18825.
* (R)-2,3-Dihydroxy-3-methylbutanoate => 3-Methyl-2-oxobutanoic acid. (R)-2,3-Dihydroxy-3-methylbutanoate <=> 3-Methyl-2-oxobutanoic acid + H2O (R04441, EC 4.2.1.9). Catalysed by dihydroxy-acid dehydratase: I607_18800.
* Pantetheine => Pantetheine 4'-phosphate. ATP + Pantetheine <=> ADP + Pantetheine 4'-phosphate (R02971, EC 2.7.1.33). Catalysed by type III pantothenate kinase: I607_16595.
* N-((R)-Pantothenoyl)-L-cysteine => (R)-4'-Phosphopantothenoyl-L-cysteine. ATP + N-((R)-Pantothenoyl)-L-cysteine <=> ADP + (R)-4'-Phosphopantothenoyl-L-cysteine (R04391, EC 2.7.1.33). Catalysed by type III pantothenate kinase: I607_16595.

Name of this pathway: Pantothenate and CoA biosynthesis - Alteromonas mediterranea U4
KEGG pathway amal00770
Class: Metabolism > Metabolism of cofactors and vitamins

## Modules complete in this genome
* Valine/isoleucine biosynthesis, pyruvate => valine / 2-oxobutanoate => isoleucine (M00019)
* Coenzyme A biosynthesis, pantothenate => CoA (M00120)
